A KEGG organism pathway
Organism: Caldichromatium japonicum (Prokaryotes > Bacteria > other Gammaproteobacteria > Caldichromatium)
Derived from the reference map by orthology, which does not show that the pathway is active here.

## Reaction sequence 1
1) D-Fructose 6-phosphate => D-Glucosamine 6-phosphate. L-Glutamine + D-Fructose 6-phosphate <=> L-Glutamate + D-Glucosamine 6-phosphate (R00768, EC 2.6.1.16). Catalysed by glutamine---fructose-6-phosphate transaminase (isomerizing): glmS (GWK36_13665).
2) D-Glucosamine 6-phosphate => alpha-D-Glucosamine 1-phosphate. alpha-D-Glucosamine 1-phosphate <=> D-Glucosamine 6-phosphate (R02060, EC 5.4.2.10). Catalysed by phosphoglucosamine mutase: glmM (GWK36_11395).
3) alpha-D-Glucosamine 1-phosphate => N-Acetyl-alpha-D-glucosamine 1-phosphate. Acetyl-CoA + alpha-D-Glucosamine 1-phosphate <=> CoA + N-Acetyl-alpha-D-glucosamine 1-phosphate (R05332, EC 2.3.1.157). Catalysed by bifunctional UDP-N-acetylglucosamine pyrophosphorylase / glucosamine-1-phosphate N-acetyltransferase: glmU (GWK36_13710).
4) N-Acetyl-alpha-D-glucosamine 1-phosphate => UDP-N-acetyl-alpha-D-glucosamine. UTP + N-Acetyl-alpha-D-glucosamine 1-phosphate <=> Diphosphate + UDP-N-acetyl-alpha-D-glucosamine (R00416, EC 2.7.7.23). Catalysed by bifunctional UDP-N-acetylglucosamine pyrophosphorylase / glucosamine-1-phosphate N-acetyltransferase: glmU.
5) UDP-N-acetyl-alpha-D-glucosamine => UDP-N-acetyl-3-(1-carboxyvinyl)-D-glucosamine. Phosphoenolpyruvate + UDP-N-acetyl-alpha-D-glucosamine <=> UDP-N-acetyl-3-(1-carboxyvinyl)-D-glucosamine + Orthophosphate (R00660, EC 2.5.1.7). Catalysed by UDP-N-acetylglucosamine 1-carboxyvinyltransferase: murA (GWK36_01920).
6) UDP-N-acetyl-3-(1-carboxyvinyl)-D-glucosamine => UDP-N-acetylmuramate. UDP-N-acetylmuramate + NAD+ <=> UDP-N-acetyl-3-(1-carboxyvinyl)-D-glucosamine + NADH + H+ (R03191, EC 1.3.1.98). Catalysed by UDP-N-acetylmuramate dehydrogenase: murB (GWK36_10750). Alternatively: UDP-N-acetylmuramate + NADP+ <=> UDP-N-acetyl-3-(1-carboxyvinyl)-D-glucosamine + NADPH + H+ (R03192, EC 1.3.1.98). Catalysed by UDP-N-acetylmuramate dehydrogenase: murB.

## Reaction sequence 2
1) D-Fructose 6-phosphate <=> D-Mannose 6-phosphate. D-Mannose 6-phosphate <=> D-Fructose 6-phosphate (R00772, EC 5.3.1.8). Catalysed by mannose-1-phosphate guanylyltransferase / mannose-6-phosphate isomerase: GWK36_05680.
2) D-Mannose 6-phosphate <=> D-Mannose 1-phosphate (R01818, EC 5.4.2.8). Catalysed by phosphomannomutase: GWK36_07570.
3) D-Mannose 1-phosphate => GDP-mannose. GTP + D-Mannose 1-phosphate <=> Diphosphate + GDP-mannose (R00885, EC 2.7.7.13). Catalysed by mannose-1-phosphate guanylyltransferase / mannose-6-phosphate isomerase: GWK36_05680.
4) GDP-mannose => GDP-4-dehydro-6-deoxy-D-mannose. GDP-mannose <=> GDP-4-dehydro-6-deoxy-D-mannose + H2O (R00888, EC 4.2.1.47). Catalysed by GDPmannose 4,6-dehydratase: GWK36_00885, gmd (GWK36_00890).
5) GDP-4-dehydro-6-deoxy-D-mannose => GDP-4-amino-4,6-dideoxy-alpha-D-mannose. GDP-4-amino-4,6-dideoxy-alpha-D-mannose + 2-Oxoglutarate <=> GDP-4-dehydro-6-deoxy-D-mannose + L-Glutamate (R10460, EC 2.6.1.102). Catalysed by perosamine synthetase: GWK36_01875, GWK36_14255.

## Reaction sequence 3
1) D-Ribulose 5-phosphate => D-Arabinose 5-phosphate. D-Arabinose 5-phosphate <=> D-Ribulose 5-phosphate (R01530, EC 5.3.1.13). Catalysed by arabinose-5-phosphate isomerase: GWK36_01835.
2) D-Arabinose 5-phosphate => 3-Deoxy-D-manno-octulosonate 8-phosphate. 3-Deoxy-D-manno-octulosonate 8-phosphate + Orthophosphate <=> Phosphoenolpyruvate + D-Arabinose 5-phosphate + H2O (R03254, EC 2.5.1.55). Catalysed by 2-dehydro-3-deoxyphosphooctonate aldolase (KDO 8-P synthase): kdsA (GWK36_06035).
3) 3-Deoxy-D-manno-octulosonate 8-phosphate => 3-Deoxy-D-manno-octulosonate. 3-Deoxy-D-manno-octulosonate 8-phosphate + H2O <=> 3-Deoxy-D-manno-octulosonate + Orthophosphate (R03350, EC 3.1.3.45). Catalysed by 3-deoxy-D-manno-octulosonate 8-phosphate phosphatase (KDO 8-P phosphatase): GWK36_01830.
4) 3-Deoxy-D-manno-octulosonate => CMP-3-deoxy-D-manno-octulosonate. CTP + 3-Deoxy-D-manno-octulosonate <=> Diphosphate + CMP-3-deoxy-D-manno-octulosonate (R03351, EC 2.7.7.38). Catalysed by 3-deoxy-manno-octulosonate cytidylyltransferase (CMP-KDO synthetase): kdsB (GWK36_04890).

## Reaction sequence 4
1) D-Glucose 1-phosphate => dTDP-glucose. dTTP + D-Glucose 1-phosphate <=> Diphosphate + dTDP-glucose (R02328, EC 2.7.7.24). Catalysed by glucose-1-phosphate thymidylyltransferase: rfbA (GWK36_12405).
2) dTDP-glucose => dTDP-4-oxo-6-deoxy-D-glucose. dTDP-glucose <=> dTDP-4-oxo-6-deoxy-D-glucose + H2O (R06513, EC 4.2.1.46). Catalysed by dTDP-glucose 4,6-dehydratase: rfbB (GWK36_12400).
3) dTDP-4-oxo-6-deoxy-D-glucose <=> dTDP-4-dehydro-beta-L-rhamnose (R06514, EC 5.1.3.13). Catalysed by dTDP-4-dehydrorhamnose 3,5-epimerase: GWK36_09510, rfbC (GWK36_12410).
4) dTDP-4-dehydro-beta-L-rhamnose => dTDP-L-rhamnose. dTDP-L-rhamnose + NADP+ <=> dTDP-4-dehydro-beta-L-rhamnose + NADPH + H+ (R02777, EC 1.1.1.133). Catalysed by dTDP-4-dehydrorhamnose reductase: rfbD (GWK36_12415).

## Reaction sequence 5
1) alpha-D-Glucose => alpha-D-Glucose 6-phosphate. ATP + alpha-D-Glucose <=> ADP + alpha-D-Glucose 6-phosphate (R01786, EC 2.7.1.2). Catalysed by glucokinase: glk (GWK36_01390).
2) alpha-D-Glucose 6-phosphate => D-Glucose 1-phosphate. D-Glucose 1-phosphate <=> alpha-D-Glucose 6-phosphate (R00959, EC 5.4.2.2). Catalysed by phosphoglucomutase: GWK36_04420.
3) D-Glucose 1-phosphate => UDP-glucose. UTP + D-Glucose 1-phosphate <=> Diphosphate + UDP-glucose (R00289, EC 2.7.7.9). Catalysed by UTP--glucose-1-phosphate uridylyltransferase: galU (GWK36_11470).

## Reaction sequence 6
1) UDP-glucose => UDP-glucuronate. UDP-glucose + H2O + 2 NAD+ <=> UDP-glucuronate + 2 NADH + 2 H+ (R00286, EC 1.1.1.22). Catalysed by UDPglucose 6-dehydrogenase: GWK36_03405.
2) UDP-glucuronate => UDP-D-xylose. UDP-glucuronate <=> UDP-D-xylose + CO2 (R01384, EC 4.1.1.35). Catalysed by UDP-glucuronate decarboxylase: GWK36_09615.
3) UDP-D-xylose <=> UDP-L-arabinose. UDP-L-arabinose <=> UDP-D-xylose (R01473, EC 5.1.3.5). Catalysed by UDP-arabinose 4-epimerase: galE (GWK36_09610).

## Reaction sequence 7 (genes listed for only part of it)
1) Sedoheptulose 7-phosphate <=> D-glycero-beta-D-manno-Heptose 7-phosphate (R05645, EC 5.3.1.28). Catalysed by D-sedoheptulose 7-phosphate isomerase: GWK36_00105.
2) D-glycero-beta-D-manno-Heptose 7-phosphate => D-glycero-beta-D-manno-Heptose 1,7-bisphosphate. ATP + D-glycero-beta-D-manno-Heptose 7-phosphate <=> ADP + D-glycero-beta-D-manno-Heptose 1,7-bisphosphate (R05646, EC 2.7.1.167). Catalysed by D-beta-D-heptose 7-phosphate kinase / D-beta-D-heptose 1-phosphate adenosyltransferase: hldE (GWK36_14495).
3) D-glycero-beta-D-manno-Heptose 1,7-bisphosphate => D-glycero-beta-D-manno-Heptose 1-phosphate. D-glycero-beta-D-manno-Heptose 1,7-bisphosphate + H2O <=> D-glycero-beta-D-manno-Heptose 1-phosphate + Orthophosphate (R05647, EC 3.1.3.82). Catalysed by D-glycero-D-manno-heptose 1,7-bisphosphate phosphatase: gmhB (GWK36_14400).
4) D-glycero-beta-D-manno-Heptose 1-phosphate => ADP-D-glycero-beta-D-manno-heptose. ATP + D-glycero-beta-D-manno-Heptose 1-phosphate <=> Diphosphate + ADP-D-glycero-beta-D-manno-heptose (R05644, EC 2.7.7.70). Catalysed by D-beta-D-heptose 7-phosphate kinase / D-beta-D-heptose 1-phosphate adenosyltransferase: hldE.
5) ADP-D-glycero-beta-D-manno-heptose => ADP-L-glycero-beta-D-manno-heptose. Reaction R05176. No gene is listed for this step.

## Reaction sequence 8 (genes listed for only part of it)
1) 1,6-Anhydro-N-acetyl-beta-muramate => N-Acetylmuramic acid 6-phosphate. Reaction R12755. No gene is listed for this step.
2) N-Acetylmuramic acid 6-phosphate => N-Acetylmuramate. N-Acetylmuramic acid 6-phosphate + H2O <=> N-Acetylmuramate + Orthophosphate (R11785, EC 3.1.3.105). Catalysed by N-acetyl-D-muramate 6-phosphate phosphatase: GWK36_08465.
3) N-Acetylmuramate => N-Acetylmuramic acid alpha-1-phosphate. N-Acetylmuramate + ATP <=> N-Acetylmuramic acid alpha-1-phosphate + ADP (R11024, EC 2.7.1.221). Catalysed by N-acetylmuramate 1-kinase: GWK36_13570.
4) N-Acetylmuramic acid alpha-1-phosphate => UDP-N-acetylmuramate. N-Acetylmuramic acid alpha-1-phosphate + UTP <=> UDP-N-acetylmuramate + Diphosphate (R11025, EC 2.7.7.99). Catalysed by N-acetyl-alpha-D-muramate 1-phosphate uridylyltransferase: GWK36_12580.

## Reaction sequence 9 (genes listed for only part of it)
1) Sedoheptulose 7-phosphate <=> D-glycero-alpha-D-manno-Heptose 7-phosphate (R09769, EC 5.3.1.28). Catalysed by D-sedoheptulose 7-phosphate isomerase: GWK36_00105.
2) D-glycero-alpha-D-manno-Heptose 7-phosphate => D-glycero-alpha-D-manno-Heptose 1,7-bisphosphate. Reaction R09770. No gene is listed for this step.
3) D-glycero-alpha-D-manno-Heptose 1,7-bisphosphate => D-glycero-alpha-D-manno-Heptose 1-phosphate. D-glycero-alpha-D-manno-Heptose 1,7-bisphosphate + H2O <=> D-glycero-alpha-D-manno-Heptose 1-phosphate + Orthophosphate (R09771, EC 3.1.3.83). Catalysed by D-glycero-D-manno-heptose 1,7-bisphosphate phosphatase: gmhB.
4) D-glycero-alpha-D-manno-Heptose 1-phosphate => GDP-D-glycero-alpha-D-manno-heptose. Reaction R09772. No gene is listed for this step.

## Reaction sequence 10 (genes listed for only part of it)
1) D-Glucose 1-phosphate => CDP-glucose. CTP + D-Glucose 1-phosphate <=> Diphosphate + CDP-glucose (R00956, EC 2.7.7.33). Catalysed by glucose-1-phosphate cytidylyltransferase: rfbF (GWK36_08380).
2) CDP-glucose => CDP-4-dehydro-6-deoxy-D-glucose. CDP-glucose <=> CDP-4-dehydro-6-deoxy-D-glucose + H2O (R02426, EC 4.2.1.45). Catalysed by CDP-glucose 4,6-dehydratase: rfbG (GWK36_08385).
3) CDP-4-dehydro-6-deoxy-D-glucose => CDP-4-dehydro-3,6-dideoxy-D-glucose. Reaction R03391 or R03392. No gene is listed for this step.
4) CDP-4-dehydro-3,6-dideoxy-D-glucose => CDP-abequose. Reaction R08711. No gene is listed for this step.

## Reaction sequence 11 (genes listed for only part of it)
1) UDP-N-acetyl-alpha-D-glucosamine => UDP-N-acetyl-2-amino-2-deoxy-D-glucuronate. UDP-N-acetyl-alpha-D-glucosamine + 2 NAD+ + H2O <=> UDP-N-acetyl-2-amino-2-deoxy-D-glucuronate + 2 NADH + 2 H+ (R00421, EC 1.1.1.136). Catalysed by UDP-N-acetyl-D-glucosamine/UDP-N-acetyl-D-galactosamine dehydrogenase: GWK36_09930.
2) UDP-N-acetyl-2-amino-2-deoxy-D-glucuronate <=> UDP-N-acetyl-D-galactosaminuronic acid. Reaction R08706. No gene is listed for this step.
3) From the substrate of step 1: UDP-N-acetyl-alpha-D-glucosamine <=> UDP-N-acetyl-D-galactosamine. Reaction R00418. No gene is listed for this step.
4) UDP-N-acetyl-D-galactosamine => UDP-N-acetyl-D-galactosaminuronic acid. UDP-N-acetyl-D-galactosamine + 2 NAD+ + H2O <=> UDP-N-acetyl-D-galactosaminuronic acid + 2 NADH + 2 H+ (R06894, EC 1.1.1.-). Catalysed by UDP-N-acetyl-D-glucosamine/UDP-N-acetyl-D-galactosamine dehydrogenase: GWK36_09930.

## Further reactions
- UDP-2-acetamido-2-deoxy-alpha-D-ribo-hex-3-uluronate => UDP-2-acetamido-3-amino-2,3-dideoxy-alpha-D-glucuronate. UDP-2-acetamido-2-deoxy-alpha-D-ribo-hex-3-uluronate + L-Glutamate <=> UDP-2-acetamido-3-amino-2,3-dideoxy-alpha-D-glucuronate + 2-Oxoglutarate (R10141, EC 2.6.1.98). Catalysed by UDP-2-acetamido-2-deoxy-ribo-hexuluronate aminotransferase: GWK36_06915.
- GDP-4-dehydro-6-deoxy-D-mannose => GDP-L-fucose. GDP-L-fucose + NADP+ <=> GDP-4-dehydro-6-deoxy-D-mannose + NADPH + H+ (R05692, EC 1.1.1.271). Catalysed by GDP-L-fucose synthase: GWK36_00595.
- UDP-glucuronate <=> UDP-D-galacturonate (R01385, EC 5.1.3.6). Catalysed by UDP-glucuronate 4-epimerase: GWK36_09935.
- UDP-glucose <=> UDP-alpha-D-galactose (R00291, EC 5.1.3.2). Catalysed by UDP-glucose 4-epimerase: galE (GWK36_00615).
- D-Glucose 1-phosphate => ADP-glucose. ATP + D-Glucose 1-phosphate <=> Diphosphate + ADP-glucose (R00948, EC 2.7.7.27). Catalysed by glucose-1-phosphate adenylyltransferase: GWK36_10040, glgC (GWK36_12220), GWK36_14505.
- alpha-D-Glucose 6-phosphate <=> D-Fructose 6-phosphate (R13199, EC 5.3.1.9). Catalysed by glucose-6-phosphate isomerase: GWK36_12420.
- N-Acetyl-D-glucosamine => N-Acetyl-alpha-D-glucosamine 1-phosphate. N-Acetyl-D-glucosamine + ATP <=> N-Acetyl-alpha-D-glucosamine 1-phosphate + ADP (R08968, EC 2.7.1.162, 2.7.1.-). Catalysed by N-acetylmuramate 1-kinase: GWK36_13570.
- D-Fructose => D-Fructose 6-phosphate. ATP + D-Fructose <=> ADP + D-Fructose 6-phosphate (R00760, EC 2.7.1.4). Catalysed by fructokinase: GWK36_12300.

The pathway described above: Biosynthesis of nucleotide sugars - Caldichromatium japonicum
KEGG pathway cjap01250
Class: Pathway map

## Modules complete in this genome
- CMP-KDO biosynthesis, ribulose-5P => CMP-KDO (M00063)
- UDP-Glc biosynthesis, Glc => UDP-Glc (M00549)
- dTDP-L-Rha biosynthesis, Glc-1P => dTDP-L-Rha (M00793)
- UDP-GlcNAc biosynthesis, prokaryotes, Fru-6P => UDP-GlcNAc (M00909)
- UDP-MurNAc biosynthesis, Fru-6P => UDP-MurNAc (M00995)
- GDP-L-Fuc biosynthesis, GDP-Man => GDP-L-Fuc (M01016)
- UDP-Xyl/L-Ara biosynthesis, UDP-Glc => UDP-Xyl => UDP-L-Ala (M00997)
- UDP-GlcA/GalA biosynthesis, UDP-Glc => UDP-GlcA => UDP-GalA (M00999)
- GDP-D-Rha4N biosynthesis, Fru-6P => GDP-D-Rha4N (M01006)
- GDP-Man biosynthesis, Fru-6P => GDP-Man (M01000)
